Pantoea.dispersa_9_model (LanCong07/maize): Alanine and Aspartate Metabolism
Organism: Pantoea dispersa
4 reactions and 2 genes.
The model file names no subsystems; reactions are grouped by the subsystem or pathway that their identifiers have in BiGG, VMH, KEGG or MetaCyc, so a group may be only a fragment of its pathway.

- L-Asparagine + H2O -> L-Aspartate + Ammonium in the cytosol. L-asparaginase (EC 3.5.1.1, 3.5.1.38, 3.5.5.4), encoded by bin2_fa_109.
- 2-Oxoglutarate + L-Aspartate <-> L-Glutamate + Oxaloacetate in the cytosol. Aspartate transaminase (EC 2.6.1.1), no gene assigned.
- L-Asparagine + H2O -> L-Aspartate + Ammonium in the periplasm. L-asparaginase (EC 3.5.1.1, 3.5.1.38, 3.5.5.4), encoded by bin2_fa_109.
- D-Alanine + FAD + H2O -> FADH2 + Ammonium + Pyruvate in the cytosol. D-Amino acid dehydrogenase (EC 1.4.99.1), encoded by bin2_fa_3.

Genes: bin2_fa_109, bin2_fa_3